Synthesis and degradation of ketone bodies in Pseudomonas aeruginosa
Subsystem of Pseudomonas_aeruginosa_W70332_SEED_model (liaochen1988/Source_code_for_Pseudomonas_Metabolomics_Paper), a genome-scale metabolic model of Pseudomonas aeruginosa. It holds 3 reactions and 4 genes.
The model file names no subsystems; reactions are grouped by the subsystem or pathway that their identifiers have in BiGG, VMH, KEGG or MetaCyc, so a group may be only a fragment of its pathway.

reaction | equation | compartment | EC | gene rule | PMID
3 Hydroxybutanoate NAD oxidoreductase | NAD + (R)-3-Hydroxybutanoate <-> NADH + H+ + Acetoacetate | cytosol_0 | 1.1.1.30 | fig|287.6630.peg.3456 | -
succinyl CoA acetoacetate CoA transferase | Succinyl-CoA + Acetoacetate <-> Succinate + Acetoacetyl-CoA | cytosol_0 | 2.8.3.5 | fig|287.6630.peg.3459 or fig|287.6630.peg.3460 | -
S 3 hydroxy 3 methylglutaryl CoA acetoacetate lyase acetyl CoA forming | HMG-CoA <-> Acetyl-CoA + Acetoacetate | cytosol_0 | 4.1.3.4 | fig|287.6630.peg.3448 | -